Vitamin B12 metabolism in Escherichia coli 174900
Subsystem of AGORA2 Escherichia coli 174900, a genome-scale metabolic model of Escherichia coli 174900, version 2.01. It holds 21 reactions and 14 genes.

- adenosyl-cobyric acid + 1-Aminopropan-2-ol <-> Adenosyl cobinamide + H2O in the cytosol. adenosylcobinamide amidohydrolase (EC 3.5.1.90), encoded by WP_001307158.1.
- Adenosyl cobinamide + ATP -> Adenosyl cobinamide phosphate + ADP + H+ in the cytosol. Adenosyl cobinamide kinase (EC 2.7.1.156), encoded by EC174900_RS12240 or (WP_000951787.1 or EC174900_RS01640).
- Adenosyl cobinamide phosphate + GTP + H+ -> Adenosine-GDP-cobinamide + Diphosphate in the cytosol. Adenosyl cobinamide phosphate guanyltransferase (EC 2.7.1.156), encoded by 1116003.3.2382_35.peg.
- Adenosine-GDP-cobinamide + N1-(alpha-D-ribosyl)-5,6-dimethylbenzimidazole -> Adenosylcobalamin + GMP + H+ in the cytosol. Adenosylcobalamin 5-phosphate synthase (EC 3.1.3.73), encoded by 1116003.3.2381_37.peg.
- ATP + Cob(I)alamin + H+ <-> Adenosylcobalamin + triphosphate(5-) in the cytosol. cob(I)alamin adenosyltransferase (EC 2.5.1.17), no gene assigned.
- ATP + Cobinamide + H+ <-> Adenosyl cobinamide + triphosphate(5-) in the cytosol. Cobinamide adenyltransferase (EC 2.5.1.17), encoded by EC174900_RS08390.
- Adenosyl cobinamide + GTP -> Adenosyl cobinamide phosphate + GDP + H+ in the cytosol. Adenosyl cobinamide kinase (GTP) (EC 2.7.1.156), encoded by EC174900_RS12240 or (WP_000951787.1 or EC174900_RS01640).
- adenosyl-cobyric acid + 1-Aminopropan-2-ol + ATP -> Adenosyl cobinamide + ADP + H+ + phosphate in the cytosol. adenosylcobinamide-phosphate synthase (EC 6.3.1.10), encoded by 1116003.3.1426.peg.
- adenosyl-cobyric acid + D-1-Aminopropan-2-ol O-phosphate + ATP -> Adenosyl cobinamide phosphate + ADP + H+ + phosphate in the cytosol. adenosylcobinamide-phosphate synthase (EC 6.3.1.10), encoded by 1116003.3.1426.peg.
- S-Adenosyl-L-methionine + cobalt-precorrin 4 -> S-Adenosyl-L-homocysteine + cobalt-precorrin 5 + H+ in the cytosol. precorrin-4 C11-methyltransferase (EC 2.1.1.133), no gene assigned.
- S-Adenosyl-L-methionine + Precorrin 1 <-> S-Adenosyl-L-homocysteine + dihydrosirohydrochlorin in the cytosol. S adenosyl L methionine precorrin 1 C methyltransferase, encoded by EC174900_RS19500.
- S-Adenosyl-L-methionine + Uroporphyrinogen III <-> S-Adenosyl-L-homocysteine + H+ + Precorrin 1 in the cytosol. S adenosyl L methionine uroporphyrinogen III C methyltransferase, encoded by EC174900_RS19500.
- dihydrosirohydrochlorin + NAD+ -> H+ + NADH + sirohydrochlorin in the cytosol. sirohydrochlorin dehydrogenase (NAD) (EC 1.3.1.76, 2.1.1.107), encoded by 1116003.3.3791_1.peg or 1116003.3.3791_1.peg.
- Fe2+ + sirohydrochlorin -> 3 H+ + Siroheme in the cytosol. sirohydrochlorin ferrochelatase (EC 2.1.1.107, 1.3.1.76, 4.99.1.4), encoded by EC174900_RS19500.
- S-Adenosyl-L-methionine + cobalt-precorrin 5 + H2O -> Acetaldehyde + S-Adenosyl-L-homocysteine + cobalt-precorrin 6 + H+ in the cytosol. precorrin-5 C1-methyltransferase (EC 2.1.1.-), no gene assigned.
- 2 S-Adenosyl-L-methionine + Coproporphyrinogen III -> 2 CO2 + 2 5-Deoxyadenosine + 2 L-methionine + Protoporphyrinogen IX in the cytosol. Oxygen Independent coproporphyrinogen-III oxidase (EC 1.3.99.22), encoded by EC174900_RS22145.
- 3 Fumarate + Protoporphyrinogen IX -> Protoporphyrin + 3 Succinate in the cytosol. protoporphyrinogen oxidase (anaerobic) (EC 1.3.3.4), encoded by EC174900_RS22070.
- 2 Cob(II)yrinate a,c diamide + NADH -> 2 Cob(I)yrinate a,c diamide + H+ + NAD+ in the cytosol. cob(II)yrinic acid a,c-diamide reductase (EC 1.16.8.1), no gene assigned.
- ATP + Cob(I)yrinate a,c diamide + H+ -> Adenosyl cobyrinate diamide + triphosphate(5-) in the cytosol. cob(I)yrinic acid a,c-diamide adenosyltransferase (EC 2.5.1.17), encoded by 1116003.3.1635_29.peg.
- ATP + L-threonine -> ADP + H+ + L-Threonine O-3-phosphate in the cytosol. L threonine kinase (EC 2.7.1.177), no gene assigned.
- N1-(5-Phospho-alpha-D-ribosyl)-5,6-dimethylbenzimidazole + H2O -> phosphate + N1-(alpha-D-ribosyl)-5,6-dimethylbenzimidazole in the cytosol. alpha-ribazole 5-phosphate phosphatase (EC 3.1.3.-), encoded by EC174900_RS04580.

Genes: 1116003.3.2382_35.peg, WP_001307158.1, 1116003.3.1426.peg, EC174900_RS12240, WP_000951787.1, EC174900_RS01640, 1116003.3.2381_37.peg, EC174900_RS08390, EC174900_RS22145, 1116003.3.1635_29.peg, EC174900_RS19500, EC174900_RS22070, EC174900_RS04580, 1116003.3.3791_1.peg